EMBL GEMs Staphylococcus arlettae CVD059: Folate Metabolism
Organism: Staphylococcus arlettae CVD059
6 reactions and 6 genes.
The model file names no subsystems; reactions are grouped by the subsystem or pathway that their identifiers have in BiGG, VMH, KEGG or MetaCyc, so a group may be only a fragment of its pathway.

1. Alkaline phosphatase  Dihydroneopterin (AKP1), EC 3.1.3.1
   2-Amino-4-hydroxy-6-(erythro-1,2,3-trihydroxypropyl)dihydropteridine triphosphate + 3 H2O → Dihydroneopterin + 2 H+ + 3 Phosphate  (cytosol)
   Genes: MUA37_RS03085

2. Glycolaldehyde dehydrogenase (GCALDD), EC 1.2.1.21
   Glycolaldehyde + H2O + NAD+ → Glycolate + 2 H+ + NADH  (cytosol)
   Genes: WP_002508880.1 or WP_002509879.1

3. Methylenetetrahydrofolate dehydrogenase (NADP) (MTHFD), EC 1.5.1.5
   5,10-Methylenetetrahydrofolate + NADP+ ⇌ 5,10-Methenyltetrahydrofolate + NADPH  (cytosol)
   Genes: WP_002510869.1

4. Methenyltetrahydrofolate cyclohydrolase (MTHFC), EC 3.5.4.9
   H2O + 5,10-Methenyltetrahydrofolate ⇌ 10-Formyltetrahydrofolate + H+  (cytosol)
   Genes: WP_002510209.1

5. Formyltetrahydrofolate deformylase (FTHFD), EC 3.5.1.10
   10-Formyltetrahydrofolate + H2O → Formate + H+ + 5,6,7,8-Tetrahydrofolate  (cytosol)
   Genes: purU

6. Formate-tetrahydrofolate ligase (FTHFLi), EC 6.3.4.3
   ATP + Formate + 5,6,7,8-Tetrahydrofolate → 10-Formyltetrahydrofolate + ADP + Phosphate  (cytosol)
   Genes: WP_002510869.1

Genes: MUA37_RS03085, purU, WP_002510869.1, WP_002508880.1, WP_002509879.1, WP_002510209.1